Thiamine metabolism in Gardnerella pickettii 00703C2mash
Subsystem of 698959.3 (emmamglass/bacterialvaginosis_interactions), a genome-scale metabolic model of Gardnerella pickettii 00703C2mash. It holds 6 reactions and 4 genes.
The model file names no subsystems; reactions are grouped by the subsystem or pathway that their identifiers have in BiGG, VMH, KEGG or MetaCyc, so a group may be only a fragment of its pathway.
Identifiers like gvh:HMPREF9231_0090 are KEGG genes, often of other species, which seem to stand in for this genome's matching genes.

1. Hydroxyethylthiazole Kinase (rxn31983_c), EC 2.7.1.50
   4-Methyl-5--2-hydroxyethyl-thiazole + ATP ⇌ 4-Methyl-5--2-phosphoethyl-thiazole + ADP + H+  (cytosol)
   Genes: gvh:HMPREF9231_0090

2. Hydroxymethylpyrimidine Kinase (Phosphorylating) (rxn28046_c), EC 2.7.1.49
   Toxopyrimidine + ATP ⇌ ADP + H+ + 4-Amino-5-phosphomethyl-2-methylpyrimidine  (cytosol)
   Genes: gvg:HMPREF0421_20209

3. Hydroxymethylpyrimidine Phosphokinase (rxn28109_c), EC 2.7.4.7
   4-Amino-5-phosphomethyl-2-methylpyrimidine + ATP ⇌ 4-Amino-2-methyl-5-diphosphomethylpyrimidine + ADP  (cytosol)
   Genes: gvg:HMPREF0421_20209

4. Thiamine Pyrophosphokinase (rxn32226_c), EC 2.7.6.2
   Thiamin + ATP ⇌ TPP + AMP + H+  (cytosol)
   Genes: gvg:HMPREF0421_21167

5. Thiamin Diphosphate Phosphohydrolase (rxn31790_c), EC 3.6.1.15
   H2O + TPP ⇌ Phosphate + H+ + Thiamine phosphate  (cytosol)
   Genes: psuu:Psuf_007680

6. Rxnqt-4191.D (rxn33098_c), EC 3.1.3.-, 3.1.3.100, 3.1.3.2
   Thiamine phosphate + H2O → Phosphate + H+ + Thiamin  (cytosol)
   Genes: psuu:Psuf_007680